Folate metabolism in Enterococcus faecium E1904
Subsystem of AGORA2 Enterococcus faecium E1904, a genome-scale metabolic model of Enterococcus faecium E1904, version 2.01. It holds 11 reactions and 14 genes.

1. Meso-diaminopimelate D-dehydrogenase (DAPMDH), EC 1.4.1.16
   meso-2,6-Diaminoheptanedioate + H2O + NADP+ ⇌ H+ + L-2-Amino-6-oxopimelate + NADPH + Ammonium  (cytosol)
   Genes: 1138915.3.1004.peg

2. dihydrofolate synthase (DHFS), EC 6.3.2.12
   ATP + Dihydropteroate + L-glutamate → ADP + 7,8-Dihydrofolate + H+ + phosphate  (cytosol)
   Genes: 1138915.3.2318_11_19.peg

3. dihydrofolate reductase (DHFOR2), EC 1.5.1.3
   7,8-Dihydrofolate + NADP+ ⇌ Folate + NADPH  (cytosol)
   Genes: OK7_RS07965 or OK7_RS16575 or OK7_RS12875 or OK7_RS09425

4. Dihydrofolate Reductase (DHFR), EC 1.5.1.3
   7,8-Dihydrofolate + H+ + NADPH ⇌ NADP+ + 5,6,7,8-Tetrahydrofolate  (cytosol)
   Genes: 1138915.3.1200_12.peg or 1138915.3.132_12.peg or 1138915.3.3023_12.peg or 1138915.3.440_12.peg

5. TetrahydrofolateL-glutamate gamma-ligase (ADP-forming) (FPGS_tm), EC 6.3.2.17
   ATP + L-glutamate + 5,6,7,8-Tetrahydrofolate → ADP + H+ + phosphate + Tetrahydrofolyl-[Glu](2)  (cytosol)
   Genes: 1138915.3.2318_11_19.peg

6. Formate-Tetrahydrofolate Ligase (FTHFL), EC 6.3.2.17
   ATP + Formate + 5,6,7,8-Tetrahydrofolate → 10-Formyltetrahydrofolate + ADP + phosphate  (cytosol)
   Genes: OK7_RS08280

7. Folylpolyglutamate Synthetase (10Fthf) (FPGS7), EC 6.3.2.17
   10-Formyltetrahydrofolate + ATP + 4 L-glutamate → 10-formyltetrahydrofolate-[Glu](5) + ADP + 3 H2O + H+ + phosphate  (cytosol)
   Genes: OK7_RS22065 and OK7_RS22065

8. Methenyltetrahydrofolate Cyclohydrolase (MTHFC), EC 3.5.4.9
   H2O + 5,10-Methenyltetrahydrofolate ⇌ 10-Formyltetrahydrofolate + H+  (cytosol)
   Genes: OK7_RS08280 or (OK7_RS19630 and OK7_RS19630)

9. 5-Formethyltetrahydrofolate Cyclo-Ligase (FTHFCL), EC 6.3.3.2
   5-formyltetrahydrofolate(2-) + ATP → ADP + 5,10-Methenyltetrahydrofolate + phosphate  (cytosol)
   Genes: OK7_RS16600

10. Methylenetetrahydrofolate Dehydrogenase (NADP) (MTHFD), EC 1.5.1.5
   5,10-Methylenetetrahydrofolate + NADP+ ⇌ 5,10-Methenyltetrahydrofolate + NADPH  (cytosol)
   Genes: OK7_RS19630 and OK7_RS19630

11. 5-Methyltetrahydrofolate:NAD+ Oxidoreductase / Ec:1.5.1.20 (r0792)
   5-Methyltetrahydrofolate + NAD+ ⇌ 2 H+ + 5,10-Methylenetetrahydrofolate + NADH  (cytosol)

Genes: 1138915.3.1004.peg, OK7_RS07965, OK7_RS16575, OK7_RS12875, OK7_RS09425, 1138915.3.1200_12.peg, 1138915.3.132_12.peg, 1138915.3.3023_12.peg, 1138915.3.440_12.peg, 1138915.3.2318_11_19.peg, OK7_RS22065, OK7_RS16600, OK7_RS08280, OK7_RS19630